Pathway: Metabolic pathways - Sphingobacterium cellulitidis
KEGG pathway scel01100
Organism: Sphingobacterium cellulitidis (Prokaryotes > Bacteria > Bacteroidota > Sphingobacterium)
The steps and any description are KEGG's general ones. This genome's genes are matched to them by orthology.
Only part of this genome's gene assignments is listed here.
Class: Pathway map

[C10-C20 isoprenoid biosynthesis, bacteria (module M00364, partly present)]
(1) Dimethylallyl diphosphate + Isopentenyl diphosphate <=> Geranyl diphosphate. Dimethylallyl diphosphate + Isopentenyl diphosphate <=> Diphosphate + Geranyl diphosphate (R01658, EC 2.5.1.1). Catalysed by geranylgeranyl diphosphate synthase, type II: ACF3OC_03250.
(2) Geranyl diphosphate + Isopentenyl diphosphate <=> trans,trans-Farnesyl diphosphate. Geranyl diphosphate + Isopentenyl diphosphate <=> Diphosphate + trans,trans-Farnesyl diphosphate (R02003, EC 2.5.1.10). Catalysed by geranylgeranyl diphosphate synthase, type II: ACF3OC_03250.
(3) trans,trans-Farnesyl diphosphate + Isopentenyl diphosphate <=> Geranylgeranyl diphosphate. trans,trans-Farnesyl diphosphate + Isopentenyl diphosphate <=> Diphosphate + Geranylgeranyl diphosphate (R02061, EC 2.5.1.29). Catalysed by geranylgeranyl diphosphate synthase, type II: ACF3OC_03250.

[Glycine cleavage system (module M00621, partly present)]
(1) Glycine + Lipoylprotein <=> [Protein]-S8-aminomethyldihydrolipoyllysine + CO2. Reaction R03425.
(2) [Protein]-S8-aminomethyldihydrolipoyllysine + Tetrahydrofolate <=> Dihydrolipoylprotein + 5,10-Methylenetetrahydrofolate + Ammonia (R04125, EC 2.1.2.10). Catalysed by glycine cleavage system T protein (aminomethyltransferase): gcvT (ACF3OC_00135).
(3) Dihydrolipoylprotein <=> Lipoylprotein. Dihydrolipoylprotein + NAD+ <=> Lipoylprotein + NADH + H+ (R03815, EC 1.8.1.4). Catalysed by dihydrolipoyl dehydrogenase: lpdA (ACF3OC_02480), lpdA (ACF3OC_02495).
(4) From the substrate of step 2: Glycine + Tetrahydrofolate <=> Ammonia + 5,10-Methylenetetrahydrofolate. Glycine + Tetrahydrofolate + NAD+ <=> 5,10-Methylenetetrahydrofolate + Ammonia + CO2 + NADH + H+ (R01221, EC 1.4.1.27). Catalysed by dihydrolipoyl dehydrogenase: lpdA; glycine cleavage system T protein (aminomethyltransferase): gcvT.

[Menaquinone biosynthesis, futalosine pathway (module M00930, partly present)]
(1) Chorismate <=> 3-[(1-Carboxyvinyl)oxy]benzoate. Reaction R10666.
(2) 3-[(1-Carboxyvinyl)oxy]benzoate <=> 6-Amino-6-deoxyfutalosine. S-Adenosyl-L-methionine + 3-[(1-Carboxyvinyl)oxy]benzoate + H2O <=> 6-Amino-6-deoxyfutalosine + L-Methionine + HCO3- (R10667, EC 2.5.1.120). Catalysed by aminodeoxyfutalosine synthase: mqnE (ACF3OC_08765).
(3) 6-Amino-6-deoxyfutalosine <=> Futalosine. Reaction R10695.
(4) Futalosine <=> Dehypoxanthine futalosine. Futalosine + H2O <=> Dehypoxanthine futalosine + Hypoxanthine (R08587, EC 3.2.2.26). Catalysed by futalosine hydrolase: mqnB (ACF3OC_19570).
(5) Dehypoxanthine futalosine <=> Cyclic dehypoxanthine futalosine. Dehypoxanthine futalosine + S-Adenosyl-L-methionine <=> Cyclic dehypoxanthine futalosine + 5'-Deoxyadenosine + L-Methionine (R08588, EC 1.21.98.1). Catalysed by cyclic dehypoxanthinyl futalosine synthase: mqnC (ACF3OC_09020).
(6) Cyclic dehypoxanthine futalosine <=> 1,4-Dihydroxy-6-naphthoate. Reaction R08589.

[Methionine degradation (module M00035, partly present)]
(1) L-Methionine <=> S-Adenosyl-L-methionine. Orthophosphate + Diphosphate + S-Adenosyl-L-methionine <=> ATP + L-Methionine + H2O (R00177, EC 2.5.1.6). Catalysed by S-adenosylmethionine synthetase: metK (ACF3OC_18550).
(2) S-Adenosyl-L-methionine <=> S-Adenosyl-L-homocysteine. Reaction R04858.
(3) S-Adenosyl-L-homocysteine <=> L-Homocysteine. S-Adenosyl-L-homocysteine + H2O <=> Adenosine + L-Homocysteine (R00192, EC 3.13.2.1). Catalysed by adenosylhomocysteinase: ahcY (ACF3OC_16510).
(4) L-Serine + L-Homocysteine <=> L-Cystathionine. Reaction R01290.

[Further reactions]
* Acetyl-[acyl-carrier protein] + Malonyl-[acyl-carrier protein] <=> Acetoacetyl-[acp]. Acetyl-[acyl-carrier protein] + Malonyl-[acyl-carrier protein] <=> Acetoacetyl-[acp] + CO2 + Acyl-carrier protein (R04355, EC 2.3.1.179). Catalysed by 3-oxoacyl-[acyl-carrier-protein] synthase II: fabF (ACF3OC_11095), fabF (ACF3OC_16420).
* Butyryl-[acp] + Malonyl-[acyl-carrier protein] <=> 3-Oxohexanoyl-[acp]. Butyryl-[acp] + Malonyl-[acyl-carrier protein] <=> 3-Oxohexanoyl-[acp] + CO2 + Acyl-carrier protein (R04952, EC 2.3.1.179). Catalysed by 3-oxoacyl-[acyl-carrier-protein] synthase II: fabF.
* Hexanoyl-[acp] + Malonyl-[acyl-carrier protein] <=> 3-Oxooctanoyl-[acp]. Hexanoyl-[acp] + Malonyl-[acyl-carrier protein] <=> 3-Oxooctanoyl-[acp] + CO2 + Acyl-carrier protein (R04957, EC 2.3.1.179). Catalysed by 3-oxoacyl-[acyl-carrier-protein] synthase II: fabF.
* Octanoyl-[acp] + Malonyl-[acyl-carrier protein] <=> 3-Oxodecanoyl-[acp]. Octanoyl-[acp] + Malonyl-[acyl-carrier protein] <=> 3-Oxodecanoyl-[acp] + CO2 + Acyl-carrier protein (R04960, EC 2.3.1.179). Catalysed by 3-oxoacyl-[acyl-carrier-protein] synthase II: fabF.
* Decanoyl-[acp] + Malonyl-[acyl-carrier protein] <=> 3-Oxododecanoyl-[acp]. Decanoyl-[acp] + Malonyl-[acyl-carrier protein] <=> 3-Oxododecanoyl-[acp] + CO2 + Acyl-carrier protein (R04963, EC 2.3.1.179). Catalysed by 3-oxoacyl-[acyl-carrier-protein] synthase II: fabF.
* Dodecanoyl-[acyl-carrier protein] + Malonyl-[acyl-carrier protein] <=> 3-Oxotetradecanoyl-[acp]. Dodecanoyl-[acyl-carrier protein] + Malonyl-[acyl-carrier protein] <=> 3-Oxotetradecanoyl-[acp] + CO2 + Acyl-carrier protein (R04726, EC 2.3.1.179). Catalysed by 3-oxoacyl-[acyl-carrier-protein] synthase II: fabF.
* Tetradecanoyl-[acp] + Malonyl-[acyl-carrier protein] <=> 3-Oxohexadecanoyl-[acp]. Tetradecanoyl-[acp] + Malonyl-[acyl-carrier protein] <=> 3-Oxohexadecanoyl-[acp] + CO2 + Acyl-carrier protein (R04968, EC 2.3.1.179). Catalysed by 3-oxoacyl-[acyl-carrier-protein] synthase II: fabF.
* Acetyl-CoA <=> Malonyl-CoA. ATP + Acetyl-CoA + HCO3- <=> ADP + Orthophosphate + Malonyl-CoA (R00742, EC 6.4.1.2). Catalysed by acetyl-CoA carboxylase, biotin carboxylase subunit: accC (ACF3OC_02815).
* Fumarate <=> (S)-Malate. (S)-Malate <=> Fumarate + H2O (R01082, EC 4.2.1.2). Catalysed by fumarate hydratase, class II: fumC (ACF3OC_16650).
* Succinate <=> Succinyl-CoA. ATP + Succinate + CoA <=> ADP + Orthophosphate + Succinyl-CoA (R00405, EC 6.2.1.5). Catalysed by succinyl-CoA synthetase alpha subunit: sucD (ACF3OC_15315); succinyl-CoA synthetase beta subunit: sucC (ACF3OC_15995).
* 5'-Phosphoribosyl-N-formylglycinamide <=> 2-(Formamido)-N1-(5'-phosphoribosyl)acetamidine. ATP + 5'-Phosphoribosyl-N-formylglycinamide + L-Glutamine + H2O <=> ADP + Orthophosphate + 2-(Formamido)-N1-(5'-phosphoribosyl)acetamidine + L-Glutamate (R04463, EC 6.3.5.3). Catalysed by phosphoribosylformylglycinamidine synthase: purL (ACF3OC_13980).
* Phosphoenolpyruvate <=> Pyruvate. ATP + Pyruvate <=> ADP + Phosphoenolpyruvate (R00200, EC 2.7.1.40). Catalysed by pyruvate kinase: pyk (ACF3OC_16435).
* D-erythro-1-(Imidazol-4-yl)glycerol 3-phosphate <=> 3-(Imidazol-4-yl)-2-oxopropyl phosphate. D-erythro-1-(Imidazol-4-yl)glycerol 3-phosphate <=> 3-(Imidazol-4-yl)-2-oxopropyl phosphate + H2O (R03457, EC 4.2.1.19). Catalysed by imidazoleglycerol-phosphate dehydratase / histidinol-phosphatase: hisB (ACF3OC_01710).
* 3-(Imidazol-4-yl)-2-oxopropyl phosphate <=> L-Histidinol phosphate. L-Histidinol phosphate + 2-Oxoglutarate <=> 3-(Imidazol-4-yl)-2-oxopropyl phosphate + L-Glutamate (R03243, EC 2.6.1.9). Catalysed by histidinol-phosphate aminotransferase: hisC (ACF3OC_01705).
* L-Histidinol phosphate <=> L-Histidinol. L-Histidinol phosphate + H2O <=> L-Histidinol + Orthophosphate (R03013, EC 3.1.3.15). Catalysed by imidazoleglycerol-phosphate dehydratase / histidinol-phosphatase: hisB.
* UDP-N-acetyl-alpha-D-glucosamine <=> UDP-3-O-(3-hydroxytetradecanoyl)-N-acetylglucosamine. (3R)-3-Hydroxytetradecanoyl-[acyl-carrier protein] + UDP-N-acetyl-alpha-D-glucosamine <=> Acyl-carrier protein + UDP-3-O-(3-hydroxytetradecanoyl)-N-acetylglucosamine (R04567, EC 2.3.1.129). Catalysed by UDP-N-acetylglucosamine acyltransferase: lpxA (ACF3OC_17145).
* UDP-2,3-bis(3-hydroxytetradecanoyl)glucosamine + Lipid X <=> Lipid A disaccharide. UDP-2,3-bis(3-hydroxytetradecanoyl)glucosamine + Lipid X <=> UDP + Lipid A disaccharide (R04606, EC 2.4.1.182). Catalysed by lipid-A-disaccharide synthase: lpxB (ACF3OC_09950).
* L-Glutamate <=> L-Glutamyl-tRNA(Glu). tRNA(Glu) + L-Glutamate + ATP <=> L-Glutamyl-tRNA(Glu) + Diphosphate + AMP (R05578, EC 6.1.1.17). Catalysed by glutamyl-tRNA synthetase: gltX (ACF3OC_01420).
* L-Glutamyl-tRNA(Glu) <=> (S)-4-Amino-5-oxopentanoate. L-Glutamyl-tRNA(Glu) + NADPH + H+ <=> (S)-4-Amino-5-oxopentanoate + tRNA(Glu) + NADP+ (R04109, EC 1.2.1.70). Catalysed by glutamyl-tRNA reductase: hemA (ACF3OC_02385).
* Malonyl-[acp] methyl ester <=> 3-Ketoglutaryl-[acp] methyl ester. Malonyl-[acp] methyl ester + Malonyl-[acyl-carrier protein] <=> 3-Ketoglutaryl-[acp] methyl ester + CO2 + Acyl-carrier protein (R10115, EC 2.3.1.179). Catalysed by 3-oxoacyl-[acyl-carrier-protein] synthase II: fabF.
* Glutaryl-[acp] methyl ester <=> 3-Ketopimeloyl-[acp] methyl ester. Glutaryl-[acp] methyl ester + Malonyl-[acyl-carrier protein] <=> 3-Ketopimeloyl-[acp] methyl ester + CO2 + Acyl-carrier protein (R10119, EC 2.3.1.179). Catalysed by 3-oxoacyl-[acyl-carrier-protein] synthase II: fabF.
* Thiamin monophosphate <=> Thiamin diphosphate. ATP + Thiamin monophosphate <=> ADP + Thiamin diphosphate (R00617, EC 2.7.4.16). Catalysed by thiamine-monophosphate kinase: thiL (ACF3OC_19685).
* L-Aspartate <=> 4-Phospho-L-aspartate. ATP + L-Aspartate <=> ADP + 4-Phospho-L-aspartate (R00480, EC 2.7.2.4). Catalysed by bifunctional aspartokinase / homoserine dehydrogenase 1: thrA (ACF3OC_04115).
* (2S,4S)-4-Hydroxy-2,3,4,5-tetrahydrodipicolinate <=> 2,3,4,5-Tetrahydrodipicolinate. 2,3,4,5-Tetrahydrodipicolinate + NAD+ + H2O <=> (2S,4S)-4-Hydroxy-2,3,4,5-tetrahydrodipicolinate + NADH + H+ (R04198, EC 1.17.1.8). Catalysed by 4-hydroxy-tetrahydrodipicolinate reductase: dapB (ACF3OC_01365).
* (2S,4S)-4-Hydroxy-2,3,4,5-tetrahydrodipicolinate <=> 2,3,4,5-Tetrahydrodipicolinate. 2,3,4,5-Tetrahydrodipicolinate + NADP+ + H2O <=> (2S,4S)-4-Hydroxy-2,3,4,5-tetrahydrodipicolinate + NADPH + H+ (R04199, EC 1.17.1.8). Catalysed by 4-hydroxy-tetrahydrodipicolinate reductase: dapB.
* L-Aspartate 4-semialdehyde <=> L-Homoserine. L-Homoserine + NAD+ <=> L-Aspartate 4-semialdehyde + NADH + H+ (R01773, EC 1.1.1.3). Catalysed by bifunctional aspartokinase / homoserine dehydrogenase 1: thrA.
* L-Aspartate 4-semialdehyde <=> L-Homoserine. L-Homoserine + NADP+ <=> L-Aspartate 4-semialdehyde + NADPH + H+ (R01775, EC 1.1.1.3). Catalysed by bifunctional aspartokinase / homoserine dehydrogenase 1: thrA.
* 3,4-Dihydroxy-L-phenylalanine <=> 4,5-seco-Dopa. 3,4-Dihydroxy-L-phenylalanine + Oxygen <=> 4,5-seco-Dopa (R08836, EC 1.13.11.-). Catalysed by 4,5-DOPA dioxygenase extradiol: ygiD (ACF3OC_13235).
* (2S,3R)-3-Hydroxybutane-1,2,3-tricarboxylate <=> Succinate. (2S,3R)-3-Hydroxybutane-1,2,3-tricarboxylate <=> Pyruvate + Succinate (R00409, EC 4.1.3.30). Catalysed by methylisocitrate lyase: prpB (ACF3OC_12235).
* Enzyme N6-(dihydrolipoyl)lysine <=> Enzyme N6-(lipoyl)lysine. Enzyme N6-(dihydrolipoyl)lysine + NAD+ <=> Enzyme N6-(lipoyl)lysine + NADH + H+ (R07618, EC 1.8.1.4). Catalysed by dihydrolipoyl dehydrogenase: lpdA.
* L-Citrulline + L-Aspartate <=> N-(L-Arginino)succinate. ATP + L-Citrulline + L-Aspartate <=> AMP + Diphosphate + N-(L-Arginino)succinate (R01954, EC 6.3.4.5). Catalysed by argininosuccinate synthase: argG (ACF3OC_16015).
* 2-Dehydro-3-deoxy-D-arabino-heptonate 7-phosphate <=> 3-Dehydroquinate. 2-Dehydro-3-deoxy-D-arabino-heptonate 7-phosphate <=> 3-Dehydroquinate + Orthophosphate (R03083, EC 4.2.3.4). Catalysed by 3-dehydroquinate synthase: aroB (ACF3OC_10605).
* Acetate <=> Acetyl-CoA. ATP + Acetate + CoA <=> AMP + Diphosphate + Acetyl-CoA (R00235, EC 6.2.1.1). Catalysed by acetyl-CoA synthetase: acs (ACF3OC_02160).
* L-Glutamine <=> Carbamoyl phosphate. 2 ATP + L-Glutamine + HCO3- + H2O <=> 2 ADP + Orthophosphate + L-Glutamate + Carbamoyl phosphate (R00575, EC 6.3.5.5). Catalysed by carbamoyl-phosphate synthase large subunit: carB (ACF3OC_16540).
* Orotate + 5-Phospho-alpha-D-ribose 1-diphosphate <=> Orotidine 5'-phosphate. Orotidine 5'-phosphate + Diphosphate <=> Orotate + 5-Phospho-alpha-D-ribose 1-diphosphate (R01870, EC 2.4.2.10). Catalysed by orotate phosphoribosyltransferase: pyrE (ACF3OC_08615).
* L-Threonine <=> 2-Oxobutanoate. L-Threonine <=> 2-Oxobutanoate + Ammonia (R00996, EC 4.3.1.19). Catalysed by threonine dehydratase: ilvA (ACF3OC_15835).
* UDP-N-acetyl-alpha-D-glucosamine <=> UDP-N-acetyl-3-(1-carboxyvinyl)-D-glucosamine. Phosphoenolpyruvate + UDP-N-acetyl-alpha-D-glucosamine <=> UDP-N-acetyl-3-(1-carboxyvinyl)-D-glucosamine + Orthophosphate (R00660, EC 2.5.1.7). Catalysed by UDP-N-acetylglucosamine 1-carboxyvinyltransferase: murA (ACF3OC_14520).
* L-Tyrosine <=> 3-(4-Hydroxyphenyl)pyruvate. L-Tyrosine + 2-Oxoglutarate <=> 3-(4-Hydroxyphenyl)pyruvate + L-Glutamate (R00734, EC 2.6.1.9). Catalysed by histidinol-phosphate aminotransferase: hisC.
* 3-(4-Hydroxyphenyl)pyruvate <=> Homogentisate. 3-(4-Hydroxyphenyl)pyruvate + Oxygen <=> Homogentisate + CO2 (R02521, EC 1.13.11.27). Catalysed by 4-hydroxyphenylpyruvate dioxygenase: hppD (ACF3OC_13370).
* L-Serine <=> Pyruvate. L-Serine <=> Pyruvate + Ammonia (R00220, EC 4.3.1.19). Catalysed by threonine dehydratase: ilvA.
* Xanthosine 5'-phosphate <=> GMP. ATP + Xanthosine 5'-phosphate + Ammonia <=> AMP + Diphosphate + GMP (R01230, EC 6.3.5.2). Catalysed by GMP synthase (glutamine-hydrolysing): guaA (ACF3OC_13065).
* Xanthosine 5'-phosphate <=> GMP. ATP + Xanthosine 5'-phosphate + L-Glutamine + H2O <=> AMP + Diphosphate + GMP + L-Glutamate (R01231, EC 6.3.5.2). Catalysed by GMP synthase (glutamine-hydrolysing): guaA.
* UMP <=> UDP. ATP + UMP <=> ADP + UDP (R00158, EC 2.7.4.22). Catalysed by uridylate kinase: pyrH (ACF3OC_02725).
* Sulfate <=> Adenylyl sulfate. ATP + Sulfate <=> Diphosphate + Adenylyl sulfate (R00529, EC 2.7.7.4). Catalysed by sulfate adenylyltransferase subunit 2: cysD (ACF3OC_10315).
* UDP-alpha-D-galactose <=> UDP-glucose. UDP-glucose <=> UDP-alpha-D-galactose (R00291, EC 5.1.3.2). Catalysed by UDP-glucose 4-epimerase: galE (ACF3OC_17770).
* Phenylpyruvate <=> L-Phenylalanine. L-Phenylalanine + 2-Oxoglutarate <=> Phenylpyruvate + L-Glutamate (R00694, EC 2.6.1.9). Catalysed by histidinol-phosphate aminotransferase: hisC.
* Ubiquinone + NADH + H+ => Ubiquinol + NAD+. Ubiquinone + NADH + H+ + 4 H+ <=> Ubiquinol + NAD+ + 4 H+ (R11945, EC 7.1.1.2). Catalysed by NADH-quinone oxidoreductase subunit F: nuoF (ACF3OC_18480); NADH-quinone oxidoreductase subunit H: nuoH (ACF3OC_03390), nuoH (ACF3OC_18470).
* 2-Oxoadipate <=> Glutaryl-CoA. 2-Oxoadipate + CoA + NAD+ <=> Glutaryl-CoA + CO2 + NADH + H+ (R01933, EC 1.2.1.-). Catalysed by dihydrolipoyl dehydrogenase: lpdA.
* Malonyl-[acyl-carrier protein] + Hexadecanoyl-[acp] <=> 3-Oxostearoyl-[acp]. Hexadecanoyl-[acp] + Malonyl-[acyl-carrier protein] <=> 3-Oxostearoyl-[acp] + Acyl-carrier protein + CO2 (R07762, EC 2.3.1.179). Catalysed by 3-oxoacyl-[acyl-carrier-protein] synthase II: fabF.
* L-Glutamate <=> L-Glutamine. L-Glutamine + H2O <=> L-Glutamate + Ammonia (R00256, EC 6.3.5.5). Catalysed by carbamoyl-phosphate synthase large subunit: carB.
* Glycine <=> L-2-Amino-3-oxobutanoic acid. Acetyl-CoA + Glycine <=> CoA + L-2-Amino-3-oxobutanoic acid (R00371, EC 2.3.1.29). Catalysed by glycine C-acetyltransferase: kbl (ACF3OC_00680).
* L-Aspartate <=> D-Aspartate (R00491, EC 5.1.1.13). Catalysed by aspartate racemase: ACF3OC_00710.
* Acetate <=> Acetyl adenylate. ATP + Acetate <=> Diphosphate + Acetyl adenylate (R00316, EC 6.2.1.1). Catalysed by acetyl-CoA synthetase: acs.
* Acetyl adenylate <=> Acetyl-CoA. Acetyl adenylate + CoA <=> AMP + Acetyl-CoA (R00236, EC 6.2.1.1). Catalysed by acetyl-CoA synthetase: acs.
* Pyruvate <=> Acetyl-CoA. Pyruvate + CoA + NAD+ <=> Acetyl-CoA + CO2 + NADH + H+ (R00209, EC 1.2.1.104). Catalysed by dihydrolipoyl dehydrogenase: lpdA.
* Phosphoenolpyruvate <=> Pyruvate. Nucleoside triphosphate + Pyruvate <=> NDP + Phosphoenolpyruvate (R02320, EC 2.7.1.40). Catalysed by pyruvate kinase: pyk.
* 2-Oxoglutarate <=> Succinyl-CoA. 2-Oxoglutarate + CoA + NAD+ <=> Succinyl-CoA + CO2 + NADH + H+ (R08549, EC 1.2.1.105). Catalysed by dihydrolipoyl dehydrogenase: lpdA.
* Phenylpyruvate <=> 2-Hydroxyphenylacetate. Phenylpyruvate + Oxygen <=> 2-Hydroxyphenylacetate + CO2 (R01372, EC 1.13.11.27). Catalysed by 4-hydroxyphenylpyruvate dioxygenase: hppD.
* Itaconate <=> Itaconyl-CoA. ATP + Itaconate + CoA <=> ADP + Orthophosphate + Itaconyl-CoA (R02404, EC 6.2.1.5). Catalysed by succinyl-CoA synthetase alpha subunit: sucD; succinyl-CoA synthetase beta subunit: sucC.
* GDP <=> GTP. GTP + Pyruvate <=> GDP + Phosphoenolpyruvate (R00430, EC 2.7.1.40). Catalysed by pyruvate kinase: pyk.
* Tetrahydrofolate <=> 10-Formyltetrahydrofolate. 10-Formyltetrahydrofolate + H2O <=> Formate + Tetrahydrofolate (R00944, EC 3.5.1.10). Catalysed by formyltetrahydrofolate deformylase: purU (ACF3OC_03425).
* dATP <=> dADP. dATP + Pyruvate <=> dADP + Phosphoenolpyruvate (R01138, EC 2.7.1.40). Catalysed by pyruvate kinase: pyk.
* dCTP <=> dUTP. dCTP + H2O <=> dUTP + Ammonia (R02325, EC 3.5.4.13). Catalysed by dCTP deaminase: dcd (ACF3OC_18350).
* dGDP <=> dGTP. dGTP + Pyruvate <=> dGDP + Phosphoenolpyruvate (R01858, EC 2.7.1.40). Catalysed by pyruvate kinase: pyk.
* Propanoate <=> Propanoyl-CoA. ATP + Propanoate + CoA <=> AMP + Diphosphate + Propanoyl-CoA (R00925, EC 6.2.1.1). Catalysed by acetyl-CoA synthetase: acs.
* Carbamate <=> Carbamoyl phosphate. ATP + Carbamate <=> ADP + Carbamoyl phosphate (R01395, EC 6.3.5.5). Catalysed by carbamoyl-phosphate synthase large subunit: carB.
* Acyl-[acyl-carrier protein] + Malonyl-[acyl-carrier protein] <=> 3-Oxoacyl-[acyl-carrier protein] + CO2 + Acyl-carrier protein (R02768, EC 2.3.1.179). Catalysed by 3-oxoacyl-[acyl-carrier-protein] synthase II: fabF.

[Other genes on the map]
* atpE (ACF3OC_03460): F-type H+-transporting ATPase subunit c [K02110]
* atpA (ACF3OC_03475): F-type H+/Na+-transporting ATPase subunit alpha [K02111; EC 7.1.2.2, 7.2.2.1]
* atpD (ACF3OC_15765): F-type H+/Na+-transporting ATPase subunit beta [K02112; EC 7.1.2.2, 7.2.2.1]
* atpC (ACF3OC_15770): F-type H+-transporting ATPase subunit epsilon [K02114]

[Modules complete in this genome]
* De novo purine biosynthesis, PRPP + glutamine => IMP (M00048)
* NADH:quinone oxidoreductase, prokaryotes (M00144)
* Isoleucine biosynthesis, threonine => 2-oxobutanoate => isoleucine (M00570)
* F-type ATPase, prokaryotes and chloroplasts (M00157)
